One subsystem of task3_part1 (Omid-SH/COBRA-toolbox), a genome-scale metabolic model of an organism or community that the file does not name: 130 reactions.
The model file names no subsystems; reactions are grouped by the subsystem or pathway that their identifiers have in BiGG, VMH, KEGG or MetaCyc, so a group may be only a fragment of its pathway.

reaction | equation | compartment | EC | gene rule | PMID
2',3'-cyclic-nucleotide phosphodiesterase (UMP) (periplasm) | H2O + 2',3'-Cyclic UMP => 3 UMP C9H11N2O9P + H+ | periplasm | 3.1.4.16 | - | -
3'-nucleotidase (UMP) (periplasm) | 3 UMP C9H11N2O9P + H2O => Phosphate + Uridine | periplasm | 3.1.3.6 | - | -
2',3'-cyclic-nucleotide phosphodiesterase (CMP) (periplasm) | 2',3'-Cyclic CMP + H2O => 3 CMP C9H12N3O8P + H+ | periplasm | 3.1.4.16 | - | -
3'-nucleotidase (CMP) (periplasm) | 3 CMP C9H12N3O8P + H2O => Cytidine + Phosphate | periplasm | 3.1.3.6 | - | -
2',3'-cyclic-nucleotide phosphodiesterase (AMP) (periplasm) | 2',3'-Cyclic AMP + H2O => 3 AMP C10H12N5O7P + H+ | periplasm | 3.1.4.16 | - | -
3'-nucleotidase (AMP) (periplasm) | 3 AMP C10H12N5O7P + H2O => Adenosine + Phosphate | periplasm | 3.1.3.6 | - | -
2',3'-cyclic-nucleotide phosphodiesterase (GMP) (periplasm) | 2',3'-Cyclic GMP + H2O => Guanosine 3 phosphate C10H12N5O8P + H+ | periplasm | 3.1.4.16 | - | -
3'-nucleotidase (GMP) (periplasm) | Guanosine 3 phosphate C10H12N5O8P + H2O => Guanosine + Phosphate | periplasm | 3.1.3.6 | - | -
Adenylate kinase | AMP C10H12N5O7P + ATP C10H12N5O13P3 <=> 2 ADP C10H12N5O10P2 | cytosol | 2.7.4.3 | - | -
Adentylate kinase (GTP) | AMP C10H12N5O7P + GTP C10H12N5O14P3 <=> GDP C10H12N5O11P2 + ADP C10H12N5O10P2 | cytosol | 2.7.4.10, 2.7.4.4 | - | -
Adenylate cyclase | ATP C10H12N5O13P3 => CAMP C10H11N5O6P + Diphosphate | cytosol | 4.6.1.1 | - | -
3',5'-cyclic-nucleotide phosphodiesterase | CAMP C10H11N5O6P + H2O => AMP C10H12N5O7P + H+ | cytosol | 3.1.4.17, 3.1.4.53 | - | -
ADPribose diphosphatase | ADPribose C15H21N5O14P2 + H2O => Alpha-D-Ribose 5-phosphate + AMP C10H12N5O7P + 2 H+ | cytosol | 3.6.1.13 | - | -
AMP nucleosidase | AMP C10H12N5O7P + H2O => Adenine + Alpha-D-Ribose 5-phosphate | cytosol | 3.2.2.4 | - | -
Adenine deaminase | Adenine + H2O + H+ => Hypoxanthine + Ammonium | cytosol | 3.5.4.2 | - | -
Hypoxanthine dehydrogenase | H2O + Hypoxanthine + NAD+ => H+ + NADH + Xanthine | cytosol | 1.17.1.4 | - | -
Purine-nucleoside phosphorylase (Xanthosine) | Phosphate + Xanthosine <=> Alpha-D-Ribose 1-phosphate + Xanthine | cytosol | 2.4.2.-, 2.4.2.1 | - | -
Purine-nucleoside phosphorylase (Adenosine) | Adenosine + Phosphate <=> Adenine + Alpha-D-Ribose 1-phosphate | cytosol | 2.4.2.1 | - | -
Adenine phosphoribosyltransferase | 5-Phospho-alpha-D-ribose 1-diphosphate + Adenine => AMP C10H12N5O7P + Diphosphate | cytosol | 2.4.2.7, 2.4.2.8 | - | -
Purine-nucleoside phosphorylase (Deoxyadenosine) | dad-2 + Phosphate <=> 2-Deoxy-D-ribose 1-phosphate + Adenine | cytosol | 2.4.2.1 | - | -
Deoxyuridine phosphorylase | Deoxyuridine + Phosphate <=> 2-Deoxy-D-ribose 1-phosphate + Uracil | cytosol | 2.4.2.1, 2.4.2.2, 2.4.2.3 | - | -
Purine-nucleoside phosphorylase (Deoxyguanosine) | Deoxyguanosine + Phosphate <=> 2-Deoxy-D-ribose 1-phosphate + Guanine | cytosol | 2.4.2.1, 2.4.2.4 | - | -
Purine-nucleoside phosphorylase (Deoxyinosine) | Deoxyinosine + Phosphate <=> 2-Deoxy-D-ribose 1-phosphate + Hypoxanthine | cytosol | 2.4.2.1, 2.4.2.4 | - | -
Hypoxanthine phosphoribosyltransferase (Hypoxanthine) | Hypoxanthine + 5-Phospho-alpha-D-ribose 1-diphosphate => IMP C10H11N4O8P + Diphosphate | cytosol | 2.4.2.8 | - | -
5'-nucleotidase (IMP) | H2O + IMP C10H11N4O8P => Inosine + Phosphate | cytosol | 3.1.3.5, 3.1.3.99 | - | -
Inosine hydrolase | H2O + Inosine => Hypoxanthine + rib-D | cytosol | 3.2.2.1, 3.2.2.2, 3.2.2.8 | - | -
Purine-nucleoside phosphorylase (Inosine) | Inosine + Phosphate <=> Hypoxanthine + Alpha-D-Ribose 1-phosphate | cytosol | 2.4.2.1, 2.4.2.15 | - | -
Purine-nucleoside phosphorylase (Guanosine) | Guanosine + Phosphate <=> Guanine + Alpha-D-Ribose 1-phosphate | cytosol | 2.4.2.1, 2.4.2.15 | - | -
Guanine deaminase | Guanine + H2O + H+ => Xanthine + Ammonium | cytosol | 3.5.4.3 | - | -
Xanthine dehydrogenase | H2O + NAD+ + Xanthine => H+ + NADH + Urate C5H4N4O3 | cytosol | 1.17.1.4 | - | -
Xanthine phosphoribosyltransferase | 5-Phospho-alpha-D-ribose 1-diphosphate + Xanthine => Diphosphate + Xanthosine 5'-phosphate | cytosol | 2.4.2.22, 2.4.2.8 | - | -
5'-nucleotidase (XMP) | H2O + Xanthosine 5'-phosphate => Xanthosine + Phosphate | cytosol | 3.1.3.5 | - | -
Xanthosine hydrolase | H2O + Xanthosine => rib-D + Xanthine | cytosol | 3.2.2.1 | - | -
Guanine phosphoribosyltransferase | Guanine + 5-Phospho-alpha-D-ribose 1-diphosphate => GMP C10H12N5O8P + Diphosphate | cytosol | 2.4.2.22, 2.4.2.7, 2.4.2.8 | - | -
Guanylate kinase (GMP:ATP) | ATP C10H12N5O13P3 + GMP C10H12N5O8P <=> ADP C10H12N5O10P2 + GDP C10H12N5O11P2 | cytosol | 2.7.4.8 | - | -
5'-nucleotidase (GMP) | GMP C10H12N5O8P + H2O => Guanosine + Phosphate | cytosol | 3.1.3.5 | - | -
Guanosine kinase | Guanosine + ATP C10H12N5O13P3 => ADP C10H12N5O10P2 + GMP C10H12N5O8P + H+ | cytosol | 2.7.1.73 | - | -
Pyrimidine-nucleoside phosphorylase (uracil) | Phosphate + Uridine <=> Alpha-D-Ribose 1-phosphate + Uracil | cytosol | 2.4.2.2, 2.4.2.3 | - | -
Uracil phosphoribosyltransferase | 5-Phospho-alpha-D-ribose 1-diphosphate + Uracil => Diphosphate + UMP C9H11N2O9P | cytosol | 2.4.2.9 | - | -
5'-nucleotidase (UMP) | H2O + UMP C9H11N2O9P => Phosphate + Uridine | cytosol | 3.1.3.5 | - | -
Uridine kinase (GTP:Uridine) | GTP C10H12N5O14P3 + Uridine => GDP C10H12N5O11P2 + H+ + UMP C9H11N2O9P | cytosol | 2.7.1.48 | - | -
UMP kinase | ATP C10H12N5O13P3 + UMP C9H11N2O9P <=> ADP C10H12N5O10P2 + UDP C9H11N2O12P2 | cytosol | 2.7.4.14, 2.7.4.22, 2.7.4.4 | - | -
Nucleoside-diphosphate kinase (ATP:UDP) | ATP C10H12N5O13P3 + UDP C9H11N2O12P2 <=> ADP C10H12N5O10P2 + UTP C9H11N2O15P3 | cytosol | 2.7.4.6 | - | -
Nucleoside triphosphate pyrophosphorylase (utp) | H2O + UTP C9H11N2O15P3 => H+ + Diphosphate + UMP C9H11N2O9P | cytosol | 3.6.1.8, 3.6.1.9 | - | -
Ribonucleoside-triphosphate reductase (UTP) (flavodoxin) | Flavodoxin (reduced) - obsolete + UTP C9H11N2O15P3 => DUTP C9H11N2O14P3 + Flavodoxin (oxidized) - obsolete + H2O | cytosol | - | - | -
DUTP diphosphatase | DUTP C9H11N2O14P3 + H2O => DUMP C9H11N2O8P + H+ + Diphosphate | cytosol | 3.6.1.-, 3.6.1.23, 3.6.1.9 | - | -
5'-nucleotidase (dUMP) | DUMP C9H11N2O8P + H2O => Deoxyuridine + Phosphate | cytosol | 3.1.3.5, 3.1.3.89 | - | -
Deoxyuridine kinase (ATP:Deoxyuridine) | ATP C10H12N5O13P3 + Deoxyuridine => DUMP C9H11N2O8P + ADP C10H12N5O10P2 + H+ | cytosol | 2.7.1.145, 2.7.1.21 | - | -
Thymidylate synthase | DUMP C9H11N2O8P + 5,10-Methylenetetrahydrofolate => 7,8-Dihydrofolate + DTMP C10H13N2O8P | cytosol | 2.1.1.45 | - | -
DTMP kinase | DTMP C10H13N2O8P + ATP C10H12N5O13P3 <=> ADP C10H12N5O10P2 + DTDP C10H13N2O11P2 | cytosol | 2.7.4.12, 2.7.4.13, 2.7.4.9 | - | -
Nucleoside-diphosphate kinase (ATP:dTDP) | ATP C10H12N5O13P3 + DTDP C10H13N2O11P2 <=> ADP C10H12N5O10P2 + DTTP C10H13N2O14P3 | cytosol | 2.7.4.6 | - | -
Nucleoside triphosphate pyrophosphorylase (dttp) | DTTP C10H13N2O14P3 + H2O => DTMP C10H13N2O8P + H+ + Diphosphate | cytosol | 3.6.1.19, 3.6.1.9 | - | -
5'-nucleotidase (dTMP) | DTMP C10H13N2O8P + H2O => Thymidine C10H14N2O5 + Phosphate | cytosol | 3.1.3.35, 3.1.3.5, 3.1.3.89 | - | -
Thymidine kinase (ATP:thymidine) | ATP C10H12N5O13P3 + Thymidine C10H14N2O5 => ADP C10H12N5O10P2 + DTMP C10H13N2O8P + H+ | cytosol | 2.7.1.145, 2.7.1.21 | - | -
Thymidine phosphorylase | Phosphate + Thymidine C10H14N2O5 => 2-Deoxy-D-ribose 1-phosphate + Thymine C5H6N2O2 | cytosol | 2.4.2.2, 2.4.2.4 | - | - Closed in the default model.
Uridylate kinase (dUMP) | ATP C10H12N5O13P3 + DUMP C9H11N2O8P <=> ADP C10H12N5O10P2 + DUDP C9H11N2O11P2 | cytosol | 2.7.4.13, 2.7.4.4, 2.7.4.9 | - | -
Nucleoside-diphosphate kinase (ATP:dUDP) | DUDP C9H11N2O11P2 + ATP C10H12N5O13P3 <=> ADP C10H12N5O10P2 + DUTP C9H11N2O14P3 | cytosol | 2.7.4.6 | - | -
Ribonucleoside-diphosphate reductase (UDP) | Reduced thioredoxin + UDP C9H11N2O12P2 => DUDP C9H11N2O11P2 + H2O + Oxidized thioredoxin | cytosol | 1.17.4.1 | - | -
Ribonucleoside-diphosphate reductase (UDP) (glutaredoxin) | Glutaredoxin (reduced) + UDP C9H11N2O12P2 => DUDP C9H11N2O11P2 + Glutaredoxin (oxidized) + H2O | cytosol | - | - | -
Insosine kinase | ATP C10H12N5O13P3 + Inosine => ADP C10H12N5O10P2 + H+ + IMP C10H11N4O8P | cytosol | 2.7.1.73 | - | -
Ap4A hydrolase | P1,P4-Bis(5'-adenosyl) tetraphosphate + H2O => 2 ADP C10H12N5O10P2 + 2 H+ | cytosol | 3.6.1.41 | - | -
Ap5A hydrolase | P1,P5-Bis(5'-adenosyl) pentaphosphate + H2O => ADP C10H12N5O10P2 + ATP C10H12N5O13P3 + 2 H+ | cytosol | 3.6.1.61 | - | -
ATP amine hydrolysis (spontaneous) | ATP C10H12N5O13P3 + H2O + H+ => ITP C10H11N4O14P3 + Ammonium | cytosol | 3.5.4.17, 3.5.4.18 | - | -
Adentylate kinase (ITP) | ITP C10H11N4O14P3 + AMP C10H12N5O7P <=> IDP C10H11N4O11P2 + ADP C10H12N5O10P2 | cytosol | - | - | -
Nucleoside-triphosphatase (ITP) | H2O + ITP C10H11N4O14P3 => H+ + IDP C10H11N4O11P2 + Phosphate | cytosol | 3.6.1, 3.6.1.5 | - | -
Nucleoside triphosphate pyrophosphorylase (itp) | H2O + ITP C10H11N4O14P3 => H+ + IMP C10H11N4O8P + Diphosphate | cytosol | 3.6.1.-, 3.6.1.8, 3.6.1.9 | - | -
Gp4G hydrolase | P1,P4-Bis(5'-guanosyl) tetraphosphate + H2O => 2 GDP C10H12N5O11P2 + 2 H+ | cytosol | - | - | -
GTP amine hydrolysis (spontaneous) | GTP C10H12N5O14P3 + H2O + H+ => XTP + Ammonium | cytosol | - | - | -
Nucleoside-triphosphatase (XTP) | H2O + XTP => XDP + H+ + Phosphate | cytosol | 3.6.1 | - | -
Nucleoside triphosphate pyrophosphorylase (xtp) | H2O + XTP => H+ + Diphosphate + Xanthosine 5'-phosphate | cytosol | 3.6.1.-, 3.6.1.66 | - | -
Nucleoside-diphosphate kinase (ATP:GDP) | ATP C10H12N5O13P3 + GDP C10H12N5O11P2 <=> ADP C10H12N5O10P2 + GTP C10H12N5O14P3 | cytosol | 2.7.4.6 | - | -
Nicotinate-nucleotide adenylyltransferase | ATP C10H12N5O13P3 + H+ + Nicotinate D-ribonucleotide <=> Deamino-NAD+ + Diphosphate | cytosol | 2.7.7.1, 2.7.7.18 | - | -
5'-nucleotidase (XMP) | Xanthosine 5'-phosphate + H2O => Xanthosine + Phosphate | periplasm | 3.1.3.5 | - | -
5'-nucleotidase (IMP) | H2O + IMP C10H11N4O8P => Inosine + Phosphate | periplasm | 3.1.3.5, 3.1.3.99 | - | -
5'-nucleotidase (dIMP) (periplasm) | DIMP C10H12N4O7P + H2O => Deoxyinosine + Phosphate | periplasm | - | - | -
5'-nucleotidase (dUMP) | DUMP C9H11N2O8P + H2O => Deoxyuridine + Phosphate | periplasm | 3.1.3.5, 3.1.3.89 | - | -
5'-nucleotidase (UMP) | UMP C9H11N2O9P + H2O => Phosphate + Uridine | periplasm | 3.1.3.5 | - | -
5'-nucleotidase (dCMP) | DCMP C9H12N3O7P + H2O => Deoxycytidine + Phosphate | periplasm | 3.1.3.5, 3.1.3.89 | - | -
5'-nucleotidase (CMP) | CMP C9H12N3O8P + H2O => Cytidine + Phosphate | periplasm | 3.1.3.5, 3.1.3.91 | - | -
5'-nucleotidase (dTMP) | DTMP C10H13N2O8P + H2O => Thymidine C10H14N2O5 + Phosphate | periplasm | 3.1.3.35, 3.1.3.5, 3.1.3.89 | - | -
5'-nucleotidase (dAMP) | DAMP C10H12N5O6P + H2O => dad-2 + Phosphate | periplasm | 3.1.3.5, 3.1.3.89 | - | -
5'-nucleotidase (AMP) | AMP C10H12N5O7P + H2O => Adenosine + Phosphate | cytosol | 3.1.3.5 | - | -
Adenosine deaminase | Adenosine + H2O + H+ => Inosine + Ammonium | cytosol | 3.5.4.4 | - | -
Adenosine kinase | Adenosine + ATP C10H12N5O13P3 => ADP C10H12N5O10P2 + AMP C10H12N5O7P + H+ | cytosol | 2.7.1.20, 2.7.1.74 | - | -
5'-nucleotidase (AMP) | AMP C10H12N5O7P + H2O => Adenosine + Phosphate | periplasm | 3.1.3.5 | - | -
5'-nucleotidase (dGMP) | DGMP C10H12N5O7P + H2O => Deoxyguanosine + Phosphate | periplasm | 3.1.3.5, 3.1.3.89 | - | -
5'-nucleotidase (GMP) | GMP C10H12N5O8P + H2O => Guanosine + Phosphate | periplasm | 3.1.3.5 | - | -
Nucleoside-triphosphatase (GTP) | GTP C10H12N5O14P3 + H2O => GDP C10H12N5O11P2 + H+ + Phosphate | cytosol | 3.6.1.15, 3.6.1.5, 3.6.5.1 | - | -
Nucleoside-triphosphatase (GTP) (periplasm) | GTP C10H12N5O14P3 + H2O => GDP C10H12N5O11P2 + H+ + Phosphate | periplasm | 3.6.1.15, 3.6.1.5, 3.6.5.1 | - | -
Nucleoside triphosphate pyrophosphorylase (gtp) | GTP C10H12N5O14P3 + H2O => GMP C10H12N5O8P + H+ + Diphosphate | cytosol | 3.6.1.-, 3.6.1.8, 3.6.1.9 | - | -
Nucleoside triphosphate pyrophosphorylase (atp) | ATP C10H12N5O13P3 + H2O => AMP C10H12N5O7P + H+ + Diphosphate | cytosol | 3.6.1.8, 3.6.1.9 | - | -
Nucleoside triphosphate tripolyhydrolase | GTP C10H12N5O14P3 + H2O => Guanosine + Inorganic triphosphate | cytosol | - | - | -
Ribonucleoside-diphosphate reductase (ADP) | ADP C10H12N5O10P2 + Reduced thioredoxin => DADP C10H12N5O9P2 + H2O + Oxidized thioredoxin | cytosol | 1.17.4.1 | - | -
Deoxyadenylate kinase | DAMP C10H12N5O6P + ATP C10H12N5O13P3 <=> DADP C10H12N5O9P2 + ADP C10H12N5O10P2 | cytosol | 2.7.4.11, 2.7.4.13, 2.7.4.3 | - | -
Nucleoside-diphosphate kinase (ATP:dADP) | ATP C10H12N5O13P3 + DADP C10H12N5O9P2 <=> ADP C10H12N5O10P2 + DATP C10H12N5O12P3 | cytosol | 2.7.4.6 | - | -
DATP amine hydrolysis (spontaneous) | DATP C10H12N5O12P3 + H2O + H+ => DITP(4-) + Ammonium | cytosol | - | - | -
Nucleoside-triphosphatase (dITP) | DITP(4-) + H2O => DIDP; 2'-deoxyinosine-5'-diphosphate(3-) + H+ + Phosphate | cytosol | - | - | -
Nucleoside triphosphate pyrophosphorylase (ditp) | DITP(4-) + H2O => DIMP C10H12N4O7P + H+ + Diphosphate | cytosol | 3.6.1.-, 3.6.1.66 | - | -
5'-nucleotidase (dIMP) | DIMP C10H12N4O7P + H2O => Deoxyinosine + Phosphate | cytosol | - | - | -
Nucleoside triphosphate pyrophosphorylase (datp) | DATP C10H12N5O12P3 + H2O => DAMP C10H12N5O6P + H+ + Diphosphate | cytosol | 3.6.1.19, 3.6.1.9 | - | -
5'-nucleotidase (dAMP) | DAMP C10H12N5O6P + H2O => dad-2 + Phosphate | cytosol | 3.1.3.5, 3.1.3.89 | - | -
Deoxyadenosine deaminase | dad-2 + H2O + H+ => Deoxyinosine + Ammonium | cytosol | 3.5.4.4 | - | -
Ribonucleoside-diphosphate reductase (ADP) (glutaredoxin) | ADP C10H12N5O10P2 + Glutaredoxin (reduced) => DADP C10H12N5O9P2 + Glutaredoxin (oxidized) + H2O | cytosol | - | - | -
Ribonucleoside-diphosphate reductase (GDP) | GDP C10H12N5O11P2 + Reduced thioredoxin => DGDP C10H12N5O10P2 + H2O + Oxidized thioredoxin | cytosol | 1.17.4.1 | - | -
Deoxyguanylate kinase (dGMP:ATP) | DGMP C10H12N5O7P + ATP C10H12N5O13P3 <=> DGDP C10H12N5O10P2 + ADP C10H12N5O10P2 | cytosol | 2.7.4.12, 2.7.4.13, 2.7.4.8 | - | -
Nucleoside-diphosphate kinase (ATP:dGDP) | ATP C10H12N5O13P3 + DGDP C10H12N5O10P2 <=> DGTP C10H12N5O13P3 + ADP C10H12N5O10P2 | cytosol | 2.7.4.6 | - | -
Nucleoside triphosphate pyrophosphorylase (dgtp) | DGTP C10H12N5O13P3 + H2O => DGMP C10H12N5O7P + H+ + Diphosphate | cytosol | 3.6.1.-, 3.6.1.19, 3.6.1.9 | - | -
5'-nucleotidase (dGMP) | DGMP C10H12N5O7P + H2O => Deoxyguanosine + Phosphate | cytosol | 3.1.3.5, 3.1.3.89 | - | -
Nucleoside triphosphate tripolyhydrolase | DGTP C10H12N5O13P3 + H2O => Deoxyguanosine + Inorganic triphosphate | cytosol | 3.1.5.1 | - | -
Ribonucleoside-diphosphate reductase (GDP) (glutaredoxin) | GDP C10H12N5O11P2 + Glutaredoxin (reduced) => DGDP C10H12N5O10P2 + Glutaredoxin (oxidized) + H2O | cytosol | - | - | -
Ribonucleoside-triphosphate reductase (ATP) (flavodoxin) | ATP C10H12N5O13P3 + Flavodoxin (reduced) - obsolete => DATP C10H12N5O12P3 + Flavodoxin (oxidized) - obsolete + H2O | cytosol | - | - | -
Ribonucleoside-triphosphate reductase (GTP) (flavodoxin) | Flavodoxin (reduced) - obsolete + GTP C10H12N5O14P3 => DGTP C10H12N5O13P3 + Flavodoxin (oxidized) - obsolete + H2O | cytosol | - | - | -
CMP nucleosidase | CMP C9H12N3O8P + H2O => Cytosine + Alpha-D-Ribose 5-phosphate | cytosol | 3.2.2.10 | - | -
Cytosine deaminase | Cytosine + H2O + H+ => Uracil + Ammonium | cytosol | 3.5.4.1 | - | -
Cytidine deaminase | Cytidine + H2O + H+ => Uridine + Ammonium | cytosol | 3.5.4.5 | - | - Closed in the default model.
Cytidine kinase (GTP) | Cytidine + GTP C10H12N5O14P3 => CMP C9H12N3O8P + GDP C10H12N5O11P2 + H+ | cytosol | 2.7.1.213, 2.7.1.48 | - | -
Cytidylate kinase (CMP) | ATP C10H12N5O13P3 + CMP C9H12N3O8P <=> CDP C9H12N3O11P2 + ADP C10H12N5O10P2 | cytosol | 2.7.4.14, 2.7.4.25 | - | -
Nucleoside-diphosphate kinase (ATP:CDP) | ATP C10H12N5O13P3 + CDP C9H12N3O11P2 <=> ADP C10H12N5O10P2 + CTP C9H12N3O14P3 | cytosol | 2.7.4.6 | - | -
Nucleoside-triphosphatase (CTP) | CTP C9H12N3O14P3 + H2O => CDP C9H12N3O11P2 + H+ + Phosphate | cytosol | 3.6.1.15, 3.6.1.5 | - | -
Ribonucleoside-diphosphate reductase (CDP) | CDP C9H12N3O11P2 + Reduced thioredoxin => DCDP C9H12N3O10P2 + H2O + Oxidized thioredoxin | cytosol | 1.17.4.1 | - | -
Cytidylate kinase (dCMP) | DCMP C9H12N3O7P + ATP C10H12N5O13P3 <=> DCDP C9H12N3O10P2 + ADP C10H12N5O10P2 | cytosol | 2.7.4.13, 2.7.4.14, 2.7.4.25 | - | -
Nucleoside-diphosphate kinase (ATP:dCDP) | ATP C10H12N5O13P3 + DCDP C9H12N3O10P2 <=> ADP C10H12N5O10P2 + DCTP C9H12N3O13P3 | cytosol | 2.7.4.6 | - | -
DCTP deaminase | DCTP C9H12N3O13P3 + H2O + H+ => DUTP C9H11N2O14P3 + Ammonium | cytosol | 3.5.4.13 | - | -
Nucleoside triphosphate pyrophosphorylase (dctp) | DCTP C9H12N3O13P3 + H2O => DCMP C9H12N3O7P + H+ + Diphosphate | cytosol | 3.6.1.12, 3.6.1.65, 3.6.1.9 | - | -
5'-nucleotidase (dCMP) | DCMP C9H12N3O7P + H2O => Deoxycytidine + Phosphate | cytosol | 3.1.3.5, 3.1.3.89 | - | -
Deoxycytidine deaminase | Deoxycytidine + H2O + H+ => Deoxyuridine + Ammonium | cytosol | 3.5.4.5 | - | - Closed in the default model.
Ribonucleoside-diphosphate reductase (CDP) (glutaredoxin) | CDP C9H12N3O11P2 + Glutaredoxin (reduced) => DCDP C9H12N3O10P2 + Glutaredoxin (oxidized) + H2O | cytosol | - | - | -
Nucleoside triphosphate pyrophosphorylase (ctp) | CTP C9H12N3O14P3 + H2O => CMP C9H12N3O8P + H+ + Diphosphate | cytosol | 3.6.1.65, 3.6.1.8, 3.6.1.9 | - | -
5'-nucleotidase (CMP) | CMP C9H12N3O8P + H2O => Cytidine + Phosphate | cytosol | 3.1.3.5, 3.1.3.91 | - | -
Ribonucleoside-triphosphate reductase (CTP) (flavodoxin) | CTP C9H12N3O14P3 + Flavodoxin (reduced) - obsolete => DCTP C9H12N3O13P3 + Flavodoxin (oxidized) - obsolete + H2O | cytosol | - | - | -

Subsystem: Nucleotide Salvage Pathway